Pathway: Efferocytosis - Helicobacter pylori XZ274
KEGG pathway hey04148
Organism: Helicobacter pylori XZ274 (Prokaryotes > Bacteria > Campylobacterota > Helicobacter)
Genes are placed on KEGG's reference pathway by orthology. The organism may not use every step.
Class: Cellular Processes > Transport and catabolism

[Genes]
rocF (MWE_1729): arginase [K01476; EC 3.5.3.1]
MWE_1766: ubiquinol cytochrome c oxidoreductase, Rieske 2Fe-2S subunit (FbcF) [K00411; EC 7.1.1.8]
